filtered-Reactions.tbl (DriesClose/Validation-PaRMMoSaHN): coumarins biosynthesis (engineered)
Organism: an organism or community that the file does not name
8 reactions and 6 genes.

- L-Phenylalanine → NH3 + (E)-Cinnamate in the cytosol. L-phenylalanine ammonia-lyase (trans-cinnamate-forming) (EC 4.3.1.23, 4.3.1.25), encoded by OCPOBL_01410 or OCPOBL_11455 or OCPOBL_14640.
- ATP + CoA + (E)-Cinnamate → H+ + AMP + PPi + Cinnamoyl-CoA in the cytosol. trans-Cinnamate:CoA ligase (AMP-forming) (EC 6.2.1.12), encoded by OCPOBL_00465 or OCPOBL_19090 or OCPOBL_28280.
- L-Tyrosine → NH3 + 4-Coumarate in the cytosol. L-tyrosine ammonia-lyase (trans-p-hydroxycinnamate-forming) (EC 4.3.1.23, 4.3.1.25), encoded by OCPOBL_01410 or OCPOBL_11455 or OCPOBL_14640.
- ATP + CoA + 4-Coumarate → H+ + AMP + PPi + 4-Coumaroyl-CoA in the cytosol. 4-Coumarate:CoA ligase (AMP-forming) (EC 6.2.1.12), encoded by OCPOBL_00465 or OCPOBL_19090 or OCPOBL_28280.
- ATP + CoA + Caffeate → H+ + AMP + PPi + Caffeoyl-CoA in the cytosol. Caffeate:CoA ligase (AMP-forming) (EC 6.2.1.12), encoded by OCPOBL_00465 or OCPOBL_19090 or OCPOBL_28280.
- ATP + CoA + Ferulate → H+ + AMP + PPi + Feruloyl-CoA in the cytosol. Ferulate:CoA ligase (AMP-forming) (EC 6.2.1.12), encoded by OCPOBL_00465 or OCPOBL_19090 or OCPOBL_28280.
- ATP + CoA + Sinapate → H+ + AMP + PPi + Sinapoyl-CoA in the cytosol. Sinapate:CoA ligase (AMP-forming) (EC 6.2.1.12), encoded by OCPOBL_00465 or OCPOBL_19090 or OCPOBL_28280.
- ATP + CoA + 5-Hydroxyferulate → AMP + PPi + 5-Hydroxyferuloyl-CoA in the cytosol. 4-coumarate:CoA ligase (AMP-forming) (EC 6.2.1.12), encoded by OCPOBL_00465 or OCPOBL_19090 or OCPOBL_28280.

Genes: OCPOBL_01410, OCPOBL_11455, OCPOBL_14640, OCPOBL_00465, OCPOBL_19090, OCPOBL_28280